A KEGG organism pathway
Organism: Pectinophora gossypiella (pink bollworm) (Eukaryotes > Animals > Insects > Lepidoptera)
The steps and any description are KEGG's general ones. This genome's genes are matched to them by orthology.

Reaction sequence 1
Step 1: Glycine => 5-Aminolevulinate. Succinyl-CoA + Glycine <=> 5-Aminolevulinate + CoA + CO2 (R00830, EC 2.3.1.37). Catalysed by 5-aminolevulinate synthase: Alas (126369473).
Step 2: 5-Aminolevulinate => Porphobilinogen. 2 5-Aminolevulinate <=> Porphobilinogen + 2 H2O (R00036, EC 4.2.1.24). Catalysed by porphobilinogen synthase: 126382235.
Step 3: Porphobilinogen => Hydroxymethylbilane. 4 Porphobilinogen + H2O <=> Hydroxymethylbilane + 4 Ammonia (R00084, EC 2.5.1.61). Catalysed by hydroxymethylbilane synthase: l(3)02640 (126378129).
Step 4: Hydroxymethylbilane => Uroporphyrinogen III. Hydroxymethylbilane <=> Uroporphyrinogen III + H2O (R03165, EC 4.2.1.75). Catalysed by uroporphyrinogen-III synthase: Uros1 (126374579).
Step 5: Uroporphyrinogen III => Coproporphyrinogen III. Uroporphyrinogen III <=> Coproporphyrinogen III + 4 CO2 (R03197, EC 4.1.1.37). Catalysed by uroporphyrinogen decarboxylase: Urod (126366493).
Step 6: Coproporphyrinogen III => Protoporphyrinogen IX. Coproporphyrinogen III + Oxygen <=> Protoporphyrinogen IX + 2 CO2 + 2 H2O (R03220, EC 1.3.3.3). Catalysed by coproporphyrinogen III oxidase: Coprox (126371484).
Step 7: Protoporphyrinogen IX => Protoporphyrin. Protoporphyrinogen IX + 3 Oxygen <=> Protoporphyrin + 3 Hydrogen peroxide (R03222, EC 1.3.3.4). Catalysed by protoporphyrinogen/coproporphyrinogen III oxidase: 126367336, Ppox (126369393).
Step 8: Protoporphyrin => Heme. Protoporphyrin + Fe2+ <=> Heme + 2 H+ (R00310, EC 4.98.1.1). Catalysed by protoporphyrin/coproporphyrin ferrochelatase: FeCH (126379526).

Reaction sequence 2 (genes listed for only part of it)
Step 1: 4-Hydroxybenzoate + all-trans-Polyprenyl diphosphate => 4-Hydroxy-3-polyprenylbenzoate. all-trans-Polyprenyl diphosphate + 4-Hydroxybenzoate <=> 4-Hydroxy-3-polyprenylbenzoate + Diphosphate (R05000, EC 2.5.1.39). Catalysed by 4-hydroxybenzoate polyprenyltransferase: Coq2 (126379516).
Step 2: 4-Hydroxy-3-polyprenylbenzoate => 3,4-Dihydroxy-5-polyprenylbenzoate. 4-Hydroxy-3-polyprenylbenzoate + 2 Reduced [2Fe-2S] ferredoxin + Oxygen + 2 H+ <=> 3,4-Dihydroxy-5-polyprenylbenzoate + 2 Oxidized [2Fe-2S] ferredoxin + H2O (R08770, EC 1.14.15.45). Catalysed by 4-hydroxy-3-polyprenylbenzoate 5-hydroxylase / 2-methoxy-6-polyprenylphenol 4-hydroxylase: Coq6 (126375020).
Step 3: 3,4-Dihydroxy-5-polyprenylbenzoate => 3-Methoxy-4-hydroxy-5-polyprenylbenzoate. 3,4-Dihydroxy-5-polyprenylbenzoate + S-Adenosyl-L-methionine <=> 3-Methoxy-4-hydroxy-5-polyprenylbenzoate + S-Adenosyl-L-homocysteine (R08771, EC 2.1.1.114). Catalysed by polyprenyldihydroxybenzoate methyltransferase / 3-demethylubiquinol 3-O-methyltransferase: Coq3 (126371100).
Step 4: 3-Methoxy-4-hydroxy-5-polyprenylbenzoate => 2-Polyprenyl-6-methoxyphenol. 3-Methoxy-4-hydroxy-5-polyprenylbenzoate <=> 2-Polyprenyl-6-methoxyphenol + CO2 (R08772, EC 4.1.1.130). Catalysed by 4-hydroxy-3-methoxy-5-polyprenylbenzoate decarboxylase: Coq4 (126381775).
Step 5: 2-Polyprenyl-6-methoxyphenol => 2-Methoxy-6-all-trans-polyprenyl-1,4-benzoquinol. 2-Polyprenyl-6-methoxyphenol + 2 Reduced [2Fe-2S] ferredoxin + Oxygen + 2 H+ <=> 2-Methoxy-6-all-trans-polyprenyl-1,4-benzoquinol + 2 Oxidized [2Fe-2S] ferredoxin + H2O (R13426, EC 1.14.15.46). Catalysed by 4-hydroxy-3-polyprenylbenzoate 5-hydroxylase / 2-methoxy-6-polyprenylphenol 4-hydroxylase: Coq6.
Step 6: 2-Methoxy-6-all-trans-polyprenyl-1,4-benzoquinol => 5-Methoxy-2-methyl-3-(all-trans-polyprenyl)benzene-1,4-diol. S-Adenosyl-L-methionine + 2-Methoxy-6-all-trans-polyprenyl-1,4-benzoquinol <=> S-Adenosyl-L-homocysteine + 5-Methoxy-2-methyl-3-(all-trans-polyprenyl)benzene-1,4-diol (R09737, EC 2.1.1.201). Catalysed by 2-methoxy-6-polyprenyl-1,4-benzoquinol methylase: Coq5 (126376136).
Step 7: 5-Methoxy-2-methyl-3-(all-trans-polyprenyl)benzene-1,4-diol => 2-Polyprenyl-3-methyl-6-methoxy-1,4-benzoquinone. Reaction R13456. No gene is listed for this step.
Step 8: 2-Polyprenyl-3-methyl-6-methoxy-1,4-benzoquinone => 2-Polyprenyl-3-methyl-5-hydroxy-6-methoxy-1,4-benzoquinone. 2-Polyprenyl-3-methyl-6-methoxy-1,4-benzoquinone + NADH + Oxygen <=> 2-Polyprenyl-3-methyl-5-hydroxy-6-methoxy-1,4-benzoquinone + NAD+ + H2O (R13408, EC 1.14.13.253). Catalysed by 3-demethoxyubiquinone 3-hydroxylase (NADH): Coq7 (126378902).
Step 9: 2-Polyprenyl-3-methyl-5-hydroxy-6-methoxy-1,4-benzoquinone => Ubiquinone. 2-Polyprenyl-3-methyl-5-hydroxy-6-methoxy-1,4-benzoquinone + S-Adenosyl-L-methionine <=> Ubiquinone + S-Adenosyl-L-homocysteine (R08781, EC 2.1.1.64). Catalysed by polyprenyldihydroxybenzoate methyltransferase / 3-demethylubiquinol 3-O-methyltransferase: Coq3.

Reaction sequence 3
Step 1: IMP => N6-(1,2-Dicarboxyethyl)-AMP. GTP + IMP + L-Aspartate <=> GDP + Orthophosphate + N6-(1,2-Dicarboxyethyl)-AMP (R01135, EC 6.3.4.4). Catalysed by adenylosuccinate synthase: Adss (126375280).
Step 2: N6-(1,2-Dicarboxyethyl)-AMP => AMP. N6-(1,2-Dicarboxyethyl)-AMP <=> Fumarate + AMP (R01083, EC 4.3.2.2). Catalysed by adenylosuccinate lyase: Adsl (126369237).
Step 3: AMP => ADP. ATP + AMP <=> 2 ADP (R00127, EC 2.7.4.3). Catalysed by adenylate kinase: 126366941, 126367467, 126370934, 126370997, Ak2 (126372462), 126382251; adenylate kinase: Ak6 (126378986). Alternatively: Nucleoside triphosphate + AMP <=> NDP + ADP (R00333, EC 2.7.4.10). Catalysed by nucleoside-triphosphate--adenylate kinase: Ak3 (126381904).
Step 4: ADP => ATP. ATP + NDP <=> ADP + Nucleoside triphosphate (R00331, EC 2.7.4.6). Catalysed by nucleoside-diphosphate kinase: 126373887, 126375533, nmdyn-D7 (126376192), 126379714, awd (126381570).

Reaction sequence 4
Step 1: UMP <=> UDP. ATP + UMP <=> ADP + UDP (R00158, EC 2.7.4.14). Catalysed by UMP-CMP kinase: Dak1 (126374455).
Step 2: UDP <=> UTP. ATP + UDP <=> ADP + UTP (R00156, EC 2.7.4.6). Catalysed by nucleoside-diphosphate kinase: 126373887, 126375533, nmdyn-D7, 126379714, awd.
Step 3: UTP => CTP. ATP + UTP + Ammonia <=> ADP + Orthophosphate + CTP (R00571, EC 6.3.4.2). Catalysed by CTP synthase: Ctps (126369631). Alternatively: ATP + UTP + L-Glutamine + H2O <=> ADP + Orthophosphate + CTP + L-Glutamate (R00573, EC 6.3.4.2). Catalysed by CTP synthase: Ctps.
Step 4: CTP <=> CDP. ATP + CDP <=> ADP + CTP (R00570, EC 2.7.4.6). Catalysed by nucleoside-diphosphate kinase: 126373887, 126375533, nmdyn-D7, 126379714, awd.

Reaction sequence 5
Step 1: Tetrahydrofolate => 5,10-Methylenetetrahydrofolate. 5,10-Methylenetetrahydrofolate + Glycine + H2O <=> Tetrahydrofolate + L-Serine (R00945, EC 2.1.2.1). Catalysed by glycine hydroxymethyltransferase: Shmt (126369044).
Step 2: 5,10-Methylenetetrahydrofolate <=> 5,10-Methenyltetrahydrofolate. 5,10-Methylenetetrahydrofolate + NADP+ <=> 5,10-Methenyltetrahydrofolate + NADPH (R01220, EC 1.5.1.5). Catalysed by methylenetetrahydrofolate dehydrogenase (NADP+) / methenyltetrahydrofolate cyclohydrolase / formyltetrahydrofolate synthetase: pug (126374964). Alternatively: 5,10-Methylenetetrahydrofolate + NAD+ <=> 5,10-Methenyltetrahydrofolate + NADH (R01218, EC 1.5.1.15). Catalysed by methylenetetrahydrofolate dehydrogenase(NAD+) / 5,10-methenyltetrahydrofolate cyclohydrolase: Nmdmc (126370711).
Step 3: 5,10-Methenyltetrahydrofolate <=> 10-Formyltetrahydrofolate. 5,10-Methenyltetrahydrofolate + H2O <=> 10-Formyltetrahydrofolate + H+ (R01655, EC 3.5.4.9). Catalysed by methylenetetrahydrofolate dehydrogenase (NADP+) / methenyltetrahydrofolate cyclohydrolase / formyltetrahydrofolate synthetase: pug; methylenetetrahydrofolate dehydrogenase(NAD+) / 5,10-methenyltetrahydrofolate cyclohydrolase: Nmdmc.
Step 4: 10-Formyltetrahydrofolate => Tetrahydrofolate. Tetrahydrofolate + Formate + ATP <=> ADP + Orthophosphate + 10-Formyltetrahydrofolate (R00943, EC 6.3.4.3). Catalysed by methylenetetrahydrofolate dehydrogenase (NADP+) / methenyltetrahydrofolate cyclohydrolase / formyltetrahydrofolate synthetase: pug.

Reaction sequence 6
Step 1: Pantothenate => D-4'-Phosphopantothenate. ATP + Pantothenate <=> ADP + D-4'-Phosphopantothenate (R03018, EC 2.7.1.33). Catalysed by type II pantothenate kinase: fbl (126378901), 126382266.
Step 2: D-4'-Phosphopantothenate => (R)-4'-Phosphopantothenoyl-L-cysteine. ATP + D-4'-Phosphopantothenate + L-Cysteine <=> AMP + Diphosphate + (R)-4'-Phosphopantothenoyl-L-cysteine (R04230, EC 6.3.2.51). Catalysed by phosphopantothenate---cysteine ligase (ATP): Ppcs (126369987).
Step 3: (R)-4'-Phosphopantothenoyl-L-cysteine => Pantetheine 4'-phosphate. (R)-4'-Phosphopantothenoyl-L-cysteine <=> Pantetheine 4'-phosphate + CO2 (R03269, EC 4.1.1.36). Catalysed by phosphopantothenoylcysteine decarboxylase: Ppcdc (126372188).
Step 4: Pantetheine 4'-phosphate => Dephospho-CoA. ATP + Pantetheine 4'-phosphate <=> Diphosphate + Dephospho-CoA (R03035, EC 2.7.7.3). Catalysed by phosphopantetheine adenylyltransferase / dephospho-CoA kinase: Ppat-Dpck (126371835).
Step 5: Dephospho-CoA => CoA. ATP + Dephospho-CoA <=> ADP + CoA (R00130, EC 2.7.1.24). Catalysed by phosphopantetheine adenylyltransferase / dephospho-CoA kinase: Ppat-Dpck.

Reaction sequence 7
Step 1: GTP => (8S)-3',8-Cyclo-7,8-dihydroguanosine 5'-triphosphate. GTP + S-Adenosyl-L-methionine + Reduced acceptor <=> (8S)-3',8-Cyclo-7,8-dihydroguanosine 5'-triphosphate + 5'-Deoxyadenosine + L-Methionine + Acceptor (R09394, EC 4.1.99.22). Catalysed by GTP 3',8-cyclase / cyclic pyranopterin monophosphate synthase: Mocs1 (126371224).
Step 2: (8S)-3',8-Cyclo-7,8-dihydroguanosine 5'-triphosphate => Precursor Z. (8S)-3',8-Cyclo-7,8-dihydroguanosine 5'-triphosphate + H2O <=> Precursor Z + Diphosphate (R11372, EC 4.6.1.17). Catalysed by GTP 3',8-cyclase / cyclic pyranopterin monophosphate synthase: Mocs1.
Step 3: Precursor Z => Molybdopterin. Precursor Z + 2 Thiocarboxy-[sulfur-carrier protein] <=> Molybdopterin + 2 Sulfur-carrier protein (R09395, EC 2.8.1.12). Catalysed by molybdopterin synthase catalytic subunit: Mocs2B (126375302).
Step 4: Molybdopterin => Adenylated molybdopterin. ATP + Molybdopterin <=> Diphosphate + Adenylated molybdopterin (R09726, EC 2.7.7.75). Catalysed by gephyrin: cin (126375999).
Step 5: Adenylated molybdopterin => Molybdoenzyme molybdenum cofactor. Adenylated molybdopterin + Molybdate <=> Molybdoenzyme molybdenum cofactor + AMP + H2O (R09735, EC 2.10.1.1). Catalysed by gephyrin: cin.

Reaction sequence 8
Step 1: Octanoyl-[acp] => [Glycine cleavage system H]-N6-octanoyl-L-lysine. Octanoyl-[acp] + Glycine cleavage system H <=> [Glycine cleavage system H]-N6-octanoyl-L-lysine + Acyl-carrier protein (R12428, EC 2.3.1.181). Catalysed by lipoyl(octanoyl) transferase 2: Lipt2 (126379591).
Step 2: [Glycine cleavage system H]-N6-octanoyl-L-lysine => Dihydrolipoylprotein. [Glycine cleavage system H]-N6-octanoyl-L-lysine + [Fe-S] cluster scaffold protein carrying a [4Fe-4S]2+ cluster + 2 S-Adenosyl-L-methionine + 2 Reduced [2Fe-2S] ferredoxin + 8 H+ <=> Dihydrolipoylprotein + [Fe-S] cluster scaffold protein + 2 Hydrogen sulfide + 4 Fe2+ + 2 L-Methionine + 2 5'-Deoxyadenosine + 2 Oxidized [2Fe-2S] ferredoxin (R12424, EC 2.8.1.8). Catalysed by lipoyl synthase: Las (126382383).
Step 3: Dihydrolipoylprotein => Enzyme N6-(dihydrolipoyl)lysine. Dihydrolipoylprotein + Lipoyl-carrier protein E2 <=> Glycine cleavage system H + Enzyme N6-(dihydrolipoyl)lysine (R12432, EC 2.3.1.204). Catalysed by lipoyltransferase 1: Lipt1 (126372893).

Reaction sequence 9
Step 1: L-Glutamate => gamma-L-Glutamyl-L-cysteine. ATP + L-Glutamate + L-Cysteine <=> ADP + Orthophosphate + gamma-L-Glutamyl-L-cysteine (R00894, EC 6.3.2.2). Catalysed by glutamate---cysteine ligase catalytic subunit: Gclc (126382004); glutamate---cysteine ligase regulatory subunit: Gclm (126376652).
Step 2: gamma-L-Glutamyl-L-cysteine => Glutathione. ATP + gamma-L-Glutamyl-L-cysteine + Glycine <=> ADP + Orthophosphate + Glutathione (R00497, EC 6.3.2.3). Catalysed by glutathione synthase: 126376447.

Reaction sequence 10 (genes listed for only part of it)
Step 1: D-Glucose 1-phosphate => UDP-glucose. UTP + D-Glucose 1-phosphate <=> Diphosphate + UDP-glucose (R00289, EC 2.7.7.9). Catalysed by UTP--glucose-1-phosphate uridylyltransferase: UGP (126380332).
Step 2: UDP-glucose => UDP-glucuronate. UDP-glucose + H2O + 2 NAD+ <=> UDP-glucuronate + 2 NADH + 2 H+ (R00286, EC 1.1.1.22). Catalysed by UDPglucose 6-dehydrogenase: sgl (126378779).
Step 3: UDP-glucuronate => beta-D-Glucuronoside. UDP-glucuronate + ROH <=> UDP + beta-D-Glucuronoside (R01383, EC 2.4.1.17). Catalysed by glucuronosyltransferase: 126367472, 126367477, UGT46A2 (126368415), 126372081, 126372264, UGT44A1 (126373128), 126373134, UGT47A1 (126374794), Ugt2 (126374966), 126377355, 126377363, 126378893, 126380325, 126380326, 126380327, 126380328, 126380329.
Step 4: beta-D-Glucuronoside => D-Glucuronate. H2O + beta-D-Glucuronoside <=> D-Glucuronate + Alcohol (R01478, EC 3.2.1.31). Catalysed by beta-glucuronidase: 126371802.
Step 5: D-Glucuronate => L-Gulonate. L-Gulonate + NADP+ <=> D-Glucuronate + NADPH + H+ (R01481, EC 1.1.1.2). Catalysed by alcohol dehydrogenase (NADP+): 126374800, 126374822.
Step 6: L-Gulonate => L-Gulono-1,4-lactone. L-Gulono-1,4-lactone + H2O <=> L-Gulonate (R02933, EC 3.1.1.17). Catalysed by gluconolactonase: 126379750, 126379879, 126379880.
Step 7: L-Gulono-1,4-lactone => Ascorbate. Reaction R03184 then R00647 or R10053. No gene is listed for this step.

Reaction sequence 11
Step 1: L-Glutamine => Carbamoyl phosphate. 2 ATP + L-Glutamine + HCO3- + H2O <=> 2 ADP + Orthophosphate + L-Glutamate + Carbamoyl phosphate (R00575, EC 6.3.5.5). Catalysed by carbamoyl-phosphate synthase / aspartate carbamoyltransferase / dihydroorotase: rudimentary (126367590), 126376456.
Step 2: Carbamoyl phosphate => N-Carbamoyl-L-aspartate. Carbamoyl phosphate + L-Aspartate <=> Orthophosphate + N-Carbamoyl-L-aspartate (R01397, EC 2.1.3.2). Catalysed by carbamoyl-phosphate synthase / aspartate carbamoyltransferase / dihydroorotase: rudimentary, 126376456.
Step 3: N-Carbamoyl-L-aspartate => (S)-Dihydroorotate. (S)-Dihydroorotate + H2O <=> N-Carbamoyl-L-aspartate (R01993, EC 3.5.2.3). Catalysed by carbamoyl-phosphate synthase / aspartate carbamoyltransferase / dihydroorotase: rudimentary, 126376456.
Step 4: (S)-Dihydroorotate => Orotate. (S)-Dihydroorotate + Quinone <=> Orotate + Hydroquinone (R01868, EC 1.3.5.2). Catalysed by dihydroorotate dehydrogenase: Dhod (126371138).
Step 5: Orotate + 5-Phospho-alpha-D-ribose 1-diphosphate => Orotidine 5'-phosphate. Orotidine 5'-phosphate + Diphosphate <=> Orotate + 5-Phospho-alpha-D-ribose 1-diphosphate (R01870, EC 2.4.2.10). Catalysed by uridine monophosphate synthetase: r-l (126368919).
Step 6: Orotidine 5'-phosphate => UMP. Orotidine 5'-phosphate <=> UMP + CO2 (R00965, EC 4.1.1.23). Catalysed by uridine monophosphate synthetase: r-l.

Reaction sequence 12 (genes listed for only part of it)
Step 1: L-Glutamyl-tRNA(Glu) => (S)-4-Amino-5-oxopentanoate. Reaction R04109. No gene is listed for this step.
Step 2: (S)-4-Amino-5-oxopentanoate => 5-Aminolevulinate. Reaction R02272. No gene is listed for this step.
Step 3: 5-Aminolevulinate => Porphobilinogen. Reaction R00036 (126382235), as in step 2 of reaction sequence 1.
Step 4: Porphobilinogen => Hydroxymethylbilane. Reaction R00084 (l(3)02640), as in step 3 of reaction sequence 1.
Step 5: Hydroxymethylbilane => Uroporphyrinogen III. Reaction R03165 (Uros1), as in step 4 of reaction sequence 1.
Step 6: Uroporphyrinogen III => Coproporphyrinogen III. Reaction R03197 (Urod), as in step 5 of reaction sequence 1.
Step 7: Coproporphyrinogen III => Coproporphyrin III. Coproporphyrinogen III + 3 Oxygen <=> Coproporphyrin III + 3 Hydrogen peroxide (R04178, EC 1.3.3.15). Catalysed by protoporphyrinogen/coproporphyrinogen III oxidase: 126367336, Ppox.
Step 8: Coproporphyrin III => Fe-coproporphyrin III. Fe-coproporphyrin III + 2 H+ <=> Coproporphyrin III + Fe2+ (R11329, EC 4.99.1.9). Catalysed by protoporphyrin/coproporphyrin ferrochelatase: FeCH.
Step 9: Fe-coproporphyrin III => Heme. Reaction R11522. No gene is listed for this step.

Reaction sequence 13 (genes listed for only part of it)
Step 1: L-Tryptophan => L-Formylkynurenine. L-Tryptophan + Oxygen <=> L-Formylkynurenine (R00678, EC 1.13.11.11). Catalysed by tryptophan 2,3-dioxygenase: vermilion (126375771).
Step 2: L-Formylkynurenine => L-Kynurenine. L-Formylkynurenine + H2O <=> Formate + L-Kynurenine (R01959, EC 3.5.1.9). Catalysed by arylformamidase: 126381512.
Step 3: L-Kynurenine => 3-Hydroxy-L-kynurenine. L-Kynurenine + Oxygen + NADPH + H+ <=> 3-Hydroxy-L-kynurenine + NADP+ + H2O (R01960, EC 1.14.13.9). Catalysed by kynurenine 3-monooxygenase: cn (126367482).
Step 4: 3-Hydroxy-L-kynurenine => 3-Hydroxyanthranilate. 3-Hydroxy-L-kynurenine + H2O <=> 3-Hydroxyanthranilate + L-Alanine (R02668, EC 3.7.1.3). Catalysed by kynureninase: Kynu (126370877).
Step 5: 3-Hydroxyanthranilate => 2-Amino-3-carboxymuconate semialdehyde. Reaction R02665. No gene is listed for this step.
Step 6: 2-Amino-3-carboxymuconate semialdehyde => Quinolinate. Quinolinate + H2O <=> 2-Amino-3-carboxymuconate semialdehyde (R04293). Non-enzymatic.
Step 7: Quinolinate => Nicotinate D-ribonucleotide. Reaction R03348. No gene is listed for this step.
Step 8: Nicotinate D-ribonucleotide => Deamino-NAD+. ATP + Nicotinate D-ribonucleotide <=> Diphosphate + Deamino-NAD+ (R03005, EC 2.7.7.1, 2.7.7.18). Catalysed by nicotinamide mononucleotide adenylyltransferase: Nmnat (126377164).
Step 9: Deamino-NAD+ => NAD+. ATP + Deamino-NAD+ + L-Glutamine + H2O <=> AMP + Diphosphate + NAD+ + L-Glutamate (R00257, EC 6.3.5.1). Catalysed by NAD+ synthase (glutamine-hydrolysing): Nadsyn (126366040).

Reaction sequence 14
Step 1: Octanoyl-[acp] => [Lipoyl-carrier protein E2]-N6-octanoyl-L-lysine. Octanoyl-[acp] + Lipoyl-carrier protein E2 <=> [Lipoyl-carrier protein E2]-N6-octanoyl-L-lysine + Acyl-carrier protein (R12427, EC 2.3.1.181). Catalysed by lipoyltransferase 1: Lipt1.
Step 2: [Lipoyl-carrier protein E2]-N6-octanoyl-L-lysine => Enzyme N6-(dihydrolipoyl)lysine. [Lipoyl-carrier protein E2]-N6-octanoyl-L-lysine + [Fe-S] cluster scaffold protein carrying a [4Fe-4S]2+ cluster + 2 S-Adenosyl-L-methionine + 2 Reduced [2Fe-2S] ferredoxin + 8 H+ <=> Enzyme N6-(dihydrolipoyl)lysine + [Fe-S] cluster scaffold protein + 2 Hydrogen sulfide + 4 Fe2+ + 2 L-Methionine + 2 5'-Deoxyadenosine + 2 Oxidized [2Fe-2S] ferredoxin (R12423, EC 2.8.1.8). Catalysed by lipoyl synthase: Las.
Step 3: From the substrate of step 1: Octanoyl-[acp] => [Glycine cleavage system H]-N6-octanoyl-L-lysine. Reaction R12428 (Lipt2), as in step 1 of reaction sequence 8.
Step 4: [Glycine cleavage system H]-N6-octanoyl-L-lysine => Dihydrolipoylprotein. Reaction R12424 (Las), as in step 2 of reaction sequence 8.

Further reactions
L-Glutamate => L-Glutamyl-tRNA(Glu). tRNA(Glu) + L-Glutamate + ATP <=> L-Glutamyl-tRNA(Glu) + Diphosphate + AMP (R05578, EC 6.1.1.17). Catalysed by glutamyl-tRNA synthetase: GluRS-m (126382101); bifunctional glutamyl/prolyl-tRNA synthetase: GluProRS (126375192).
Malonyl-[acp] methyl ester => 3-Ketoglutaryl-[acp] methyl ester. Malonyl-[acp] methyl ester + Malonyl-[acyl-carrier protein] <=> 3-Ketoglutaryl-[acp] methyl ester + CO2 + Acyl-carrier protein (R10115, EC 2.3.1.179). Catalysed by 3-oxoacyl-[acyl-carrier-protein] synthase II: 126367804.
Glutaryl-[acp] methyl ester => 3-Ketopimeloyl-[acp] methyl ester. Glutaryl-[acp] methyl ester + Malonyl-[acyl-carrier protein] <=> 3-Ketopimeloyl-[acp] methyl ester + CO2 + Acyl-carrier protein (R10119, EC 2.3.1.179). Catalysed by 3-oxoacyl-[acyl-carrier-protein] synthase II: 126367804.
Riboflavin => FMN. ATP + Riboflavin <=> ADP + FMN (R00549, EC 2.7.1.26). Catalysed by riboflavin kinase: Rfk (126379987).
5-Methoxy-2-methyl-3-(all-trans-polyprenyl)benzene-1,4-diol => 3-Demethylubiquinol. 5-Methoxy-2-methyl-3-(all-trans-polyprenyl)benzene-1,4-diol + Reduced acceptor + Oxygen <=> 3-Demethylubiquinol + Acceptor + H2O (R12067, EC 1.14.99.60). Catalysed by 3-demethoxyubiquinol 3-hydroxylase: Coq7.
D-Fructose 6-phosphate => D-Mannose 6-phosphate. D-Mannose 6-phosphate <=> D-Fructose 6-phosphate (R00772, EC 5.3.1.8). Catalysed by mannose-6-phosphate isomerase: Mpi (126370085).
D-Mannose 6-phosphate <=> D-Mannose 1-phosphate (R01818, EC 5.4.2.8). Catalysed by phosphomannomutase: Pmm2 (126369062).
D-Mannose 1-phosphate => GDP-mannose. GTP + D-Mannose 1-phosphate <=> Diphosphate + GDP-mannose (R00885, EC 2.7.7.13). Catalysed by mannose-1-phosphate guanylyltransferase: 126371291, Gmppa (126376611), Gmppb (126380354).
Dihydropteroate => Dihydrofolate. ATP + Dihydropteroate + L-Glutamate <=> ADP + Orthophosphate + Dihydrofolate (R02237, EC 6.3.2.17). Catalysed by folylpolyglutamate synthase: 126382218.
Dihydrofolate <=> Tetrahydrofolate. Tetrahydrofolate + NAD+ <=> Dihydrofolate + NADH + H+ (R00936, EC 1.5.1.3). Catalysed by dihydrofolate reductase: Dhfr (126378528).
Dihydrofolate <=> Tetrahydrofolate. Tetrahydrofolate + NADP+ <=> Dihydrofolate + NADPH + H+ (R00939, EC 1.5.1.3). Catalysed by dihydrofolate reductase: Dhfr.
2-Oxo-3-hydroxy-4-phosphobutanoate <=> O-Phospho-4-hydroxy-L-threonine. O-Phospho-4-hydroxy-L-threonine + 2-Oxoglutarate <=> 2-Oxo-3-hydroxy-4-phosphobutanoate + L-Glutamate (R05085, EC 2.6.1.52). Catalysed by phosphoserine aminotransferase: Psat1 (126369681).
Pyridoxine phosphate => Pyridoxal phosphate. Pyridoxine phosphate + Oxygen <=> Hydrogen peroxide + Pyridoxal phosphate (R00278, EC 1.4.3.5). Catalysed by pyridoxamine 5'-phosphate oxidase: Pnpo (126371961).
Thiamin monophosphate => Thiamine. Thiamin monophosphate + H2O <=> Thiamine + Orthophosphate (R02135, EC 3.1.3.1). Catalysed by alkaline phosphatase: 126366240, 126366241, 126366246, 126366251, 126371078, 126372138, 126372147, Alp12 (126373130), 126373680.
Thiamine => Thiamin diphosphate. ATP + Thiamine <=> AMP + Thiamin diphosphate (R00619, EC 2.7.6.2). Catalysed by thiamine pyrophosphokinase: 126369882.
L-Valine <=> 3-Methyl-2-oxobutanoic acid. L-Valine + 2-Oxoglutarate <=> 3-Methyl-2-oxobutanoic acid + L-Glutamate (R01214, EC 2.6.1.42). Catalysed by branched-chain amino acid aminotransferase: Bcat (126366283).
3-Aminopropanal => beta-Alanine. 3-Aminopropanal + NAD+ + H2O <=> beta-Alanine + NADH + H+ (R00904, EC 1.2.1.3). Catalysed by aldehyde dehydrogenase (NAD+): 126368427, 126368428, Aldh (126370553).
7,8-Dihydroneopterin 3'-triphosphate => 7,8-Dihydroneopterin. 7,8-Dihydroneopterin 3'-triphosphate + 3 H2O <=> 7,8-Dihydroneopterin + 3 Orthophosphate (R04620, EC 3.1.3.1). Catalysed by alkaline phosphatase: 126366240, 126366241, 126366246, 126366251, 126371078, 126372138, 126372147, Alp12, 126373680.
Phylloquinol => Vitamin K1 epoxide. Gla protein + Vitamin K1 epoxide + H2O <=> Gla protein precursor + Phylloquinol + CO2 + Oxygen (R05144, EC 4.1.1.90). Catalysed by vitamin K-dependent gamma-carboxylase: 126366979.
Vitamin K1 epoxide => Phylloquinone. Phylloquinone + Oxidized dithiothreitol + H2O <=> Vitamin K1 epoxide + Dithiothreitol (R03511, EC 1.17.4.4). Catalysed by vitamin-K-epoxide reductase (warfarin-sensitive): Vkor (126372056).
Heme => Heme O. Heme + H2O + trans,trans-Farnesyl diphosphate <=> Heme O + Diphosphate (R07411, EC 2.5.1.141). Catalysed by heme o synthase: Cox10 (126367343).
Heme O => Heme A. Heme O + H2O + 2 Acceptor <=> Heme A + 2 Reduced acceptor (R07412, EC 1.17.99.9). Catalysed by heme a synthase: 126371277.
GTP => 7,8-Dihydroneopterin 3'-triphosphate. GTP + H2O <=> 7,8-Dihydroneopterin 3'-triphosphate + Formate (R00424, EC 3.5.4.16). Catalysed by GTP cyclohydrolase IA: Pu (126378171).
7,8-Dihydroneopterin 3'-triphosphate => 6-Pyruvoyltetrahydropterin. 7,8-Dihydroneopterin 3'-triphosphate <=> 6-Pyruvoyltetrahydropterin + Triphosphate (R04286, EC 4.2.3.12). Catalysed by 6-pyruvoyltetrahydropterin/6-carboxytetrahydropterin synthase: purple (126372997).
6-Pyruvoyltetrahydropterin => Tetrahydrobiopterin. Tetrahydrobiopterin + 2 NADP+ <=> 6-Pyruvoyltetrahydropterin + 2 NADPH + 2 H+ (R08208, EC 1.1.1.153). Catalysed by sepiapterin reductase: Sptr (126374009).
Menaquinol => 2,3-Epoxymenaquinone. 2,3-Epoxymenaquinone + Gla protein + H2O <=> Menaquinol + Gla protein precursor + CO2 + Oxygen (R09991, EC 4.1.1.90). Catalysed by vitamin K-dependent gamma-carboxylase: 126366979.
2,3-Epoxymenaquinone => Menaquinone. 2,3-Epoxymenaquinone + Dithiothreitol <=> Menaquinone + Oxidized dithiothreitol + H2O (R09992, EC 1.17.4.4). Catalysed by vitamin-K-epoxide reductase (warfarin-sensitive): Vkor.
NAD+ => NADP+. ATP + NAD+ <=> ADP + NADP+ (R00104, EC 2.7.1.23). Catalysed by NAD+ kinase: 126373826, Nadk2 (126378435).
Dihydrofolate <=> Folate. Dihydrofolate + NAD+ <=> Folate + NADH + H+ (R02235, EC 1.5.1.3). Catalysed by dihydrofolate reductase: Dhfr.
Folate => Tetrahydrofolate. Tetrahydrofolate + 2 NAD+ <=> Folate + 2 NADH + 2 H+ (R00937, EC 1.5.1.3). Catalysed by dihydrofolate reductase: Dhfr.
Tetrahydrofolate <=> THF-L-glutamate. ATP + Tetrahydrofolate + L-Glutamate <=> ADP + Orthophosphate + THF-L-glutamate (R00942, EC 6.3.2.17). Catalysed by folylpolyglutamate synthase: 126382218.
Folate => Tetrahydrofolate. Tetrahydrofolate + 2 NADP+ <=> Folate + 2 NADPH + 2 H+ (R00940, EC 1.5.1.3). Catalysed by dihydrofolate reductase: Dhfr.
Dihydrofolate <=> Folate. Dihydrofolate + NADP+ <=> Folate + NADPH + H+ (R02236, EC 1.5.1.3). Catalysed by dihydrofolate reductase: Dhfr.
Enzyme N6-(dihydrolipoyl)lysine <=> Enzyme N6-(lipoyl)lysine. Enzyme N6-(dihydrolipoyl)lysine + NAD+ <=> Enzyme N6-(lipoyl)lysine + NADH + H+ (R07618, EC 1.8.1.4). Catalysed by dihydrolipoyl dehydrogenase: DLDH (126367161).
Pyridoxal <=> Pyridoxal phosphate. Pyridoxal phosphate + H2O <=> Pyridoxal + Orthophosphate (R00173, EC 3.1.3.74). Catalysed by pyridoxal phosphate phosphatase PHOSPHO2: 126378973.
Pyridoxal <=> Pyridoxal phosphate. ATP + Pyridoxal <=> ADP + Pyridoxal phosphate (R00174, EC 2.7.1.35). Catalysed by pyridoxine kinase: Pdxk (126372060).
L-Methionine => S-Adenosyl-L-methionine. Orthophosphate + Diphosphate + S-Adenosyl-L-methionine <=> ATP + L-Methionine + H2O (R00177, EC 2.5.1.6). Catalysed by S-adenosylmethionine synthetase: Sam-S (126369523).
Nicotinate => Nicotinate D-ribonucleotide. Nicotinate D-ribonucleotide + Diphosphate + ADP + Orthophosphate <=> Nicotinate + 5-Phospho-alpha-D-ribose 1-diphosphate + ATP + H2O + H+ (R01724, EC 6.3.4.21). Catalysed by nicotinate phosphoribosyltransferase: Naprt (126376515).
Pyridoxine <=> Pyridoxine phosphate. ATP + Pyridoxine <=> ADP + Pyridoxine phosphate (R01909, EC 2.7.1.35). Catalysed by pyridoxine kinase: Pdxk.
Pyridoxine <=> Pyridoxine phosphate. Pyridoxine + Orthophosphate <=> Pyridoxine phosphate + H2O (R01911, EC 3.1.3.74). Catalysed by pyridoxal phosphate phosphatase PHOSPHO2: 126378973.
Retinol <=> Retinal. Retinol + NAD+ <=> Retinal + NADH + H+ (R02124, EC 1.1.1.105). Catalysed by all-trans-retinol dehydrogenase (NAD+): 126373578, 126373583, 126378710.
3-(4-Hydroxyphenyl)pyruvate => Homogentisate. 3-(4-Hydroxyphenyl)pyruvate + Oxygen <=> Homogentisate + CO2 (R02521, EC 1.13.11.27). Catalysed by 4-hydroxyphenylpyruvate dioxygenase: 126371744, 126371747.
L-Cysteine => [Enzyme]-S-sulfanylcysteine. [Enzyme]-cysteine + L-Cysteine <=> [Enzyme]-S-sulfanylcysteine + L-Alanine (R07460, EC 2.8.1.7). Catalysed by cysteine desulfurase: Nfs1 (126368994).
Retinol <=> Retinal. Retinol + NADP+ <=> Retinal + NADPH + H+ (R08379, EC 1.1.1.300). Catalysed by retinol dehydrogenase 12: 126366707, 126369883, 126370719, 126370723, 126370726, 126376658, 126380632, 126381735, 126381736.
7,8-Dihydrobiopterin => Tetrahydrobiopterin. Tetrahydrobiopterin + NADP+ <=> 7,8-Dihydrobiopterin + NADPH + H+ (R11765, EC 1.5.1.3). Catalysed by dihydrofolate reductase: Dhfr.
THF-polyglutamate <=> THF-polyglutamate. ATP + THF-polyglutamate(n) + L-Glutamate <=> ADP + Orthophosphate + THF-polyglutamate(n+1) (R04241, EC 6.3.2.17). Catalysed by folylpolyglutamate synthase: 126382218.
THF-polyglutamate => Tetrahydrofolate. THF-polyglutamate + (n-1) H2O <=> Tetrahydrofolate + (n-1) L-Glutamate (R04242, EC 3.4.19.9). Catalysed by gamma-glutamyl hydrolase: 126372342.

This pathway is Biosynthesis of cofactors - Pectinophora gossypiella (pink bollworm).
KEGG pathway pgw01240
Class: Pathway map

Modules complete in this genome
Ubiquinone biosynthesis, eukaryotes, 4-hydroxybenzoate + polyprenyl-PP => ubiquinone (M00128)
Adenine ribonucleotide biosynthesis, IMP => ADP,ATP (M00049)
Pyrimidine ribonucleotide biosynthesis, UMP => UDP/UTP,CDP/CTP (M00052)
C1-unit interconversion, eukaryotes (M00141)
Glutathione biosynthesis, glutamate => glutathione (M00118)
Coenzyme A biosynthesis, pantothenate => CoA (M00120)
Heme biosynthesis, animals and fungi, glycine => heme (M00868)
Tetrahydrobiopterin biosynthesis, GTP => BH4 (M00842)
Lipoic acid biosynthesis, eukaryotes, octanoyl-ACP => dihydrolipoyl-H (M00882)
Lipoic acid biosynthesis, animals and bacteria, octanoyl-ACP => dihydrolipoyl-H => dihydrolipoyl-E2 (M00883)
Molybdenum cofactor biosynthesis, GTP => molybdenum cofactor (M00880)
